Alanine, aspartate and glutamate metabolism in Shewanella frigidimarina (strain NCIMB 400)
Subsystem of Path2Models BMID000000140549, a genome-scale metabolic model of Shewanella frigidimarina (strain NCIMB 400). It holds 34 reactions and 63 genes.
The model assigns no subsystems; reactions are grouped by the KEGG pathway of their KEGG reaction, so a group may be only a fragment of its pathway. Arrows are two-way because the pipeline did not curate directions.

1. 5-phosphoribosylamine:diphosphate phospho-alpha-D-ribosyltransferase (glutamate-amidating) (MNXR55597_i), EC 2.4.2.14
   H2O + L-glutamine zwitterion + 5-phosphoribosyl diphosphate <=> diphosphate(3-) + 5-phosphonato-D-ribosylaminium(1-) + L-glutamate  (intracellular)
   Genes: purF or MetaCyc_GIXS_1451_MONOMER
   KEGG R01072

2. hydrogen-carbonate:L-glutamine amido-ligase (ADP-forming, carbamate-phosphorylating) (MNXR33037_i), EC 6.3.5.5
   H2O + 2 ATP + L-glutamine zwitterion + bicarbonate <=> 2 H(+) + carbamoyl phosphate(2-) + 2 ADP + L-glutamate + phosphate  (intracellular)
   Genes: carA or carB or MetaCyc_GIXS_571_MONOMER or MetaCyc_GIXS_2841_MONOMER or MetaCyc_GIXS_1015_MONOMER or MetaCyc_GIXS_1016_MONOMER
   KEGG R00575

3. carbamoyl-phosphate:L-aspartate carbamoyltransferase (MNXR856_i), EC 2.1.3.2
   H(+) + N-carbamoyl-L-aspartate(2-) + phosphate <=> carbamoyl phosphate(2-) + L-aspartate(1-)  (intracellular)
   Genes: SFRI_RS15395 or MetaCyc_GIXS_3092_MONOMER
   KEGG R01397

4. IMP:L-aspartate ligase (GDP-forming) (MNXR54990_i), EC 6.3.4.4
   H(+) + IMP(2-) + L-aspartate(1-) + GTP <=> 2 H(+) + GDP(2-) + N(6)-(1,2-dicarboxylatoethyl)-AMP(4-) + phosphate  (intracellular)
   Genes: SFRI_RS17315 or MetaCyc_GIXS_3474_MONOMER
   KEGG R01135

5. N6-(1,2-dicarboxyethyl)AMP AMP-lyase (fumarate-forming) (MNXR514_i), EC 4.3.2.2
   AMP + fumarate(2-) <=> N(6)-(1,2-dicarboxylatoethyl)-AMP(4-)  (intracellular)
   Genes: purB or MetaCyc_GIXS_2345_MONOMER
   KEGG R01083

6. L-aspartate:L-glutamine amido-ligase (AMP-forming) (MNXR33036_i), EC 6.3.5.4
   H2O + ATP + L-glutamine zwitterion + L-aspartate(1-) <=> H(+) + diphosphate(3-) + AMP + L-asparagine zwitterion + L-glutamate  (intracellular)
   Genes: asnB or SFRI_RS03530 or ansA or gltB or SFRI_RS15255 or MetaCyc_GIXS_1667_MONOMER
   KEGG R00578

7. L-Asparagine amidohydrolase (MNXR842_i), EC 3.5.1.1, 3.5.1.38, 3.5.5.4
   NH4(+) + L-aspartate(1-) <=> L-asparagine zwitterion + H2O  (intracellular)
   Genes: SFRI_RS03530 or ansA or asnB or MetaCyc_GIXS_716_MONOMER or MetaCyc_GIXS_2220_MONOMER
   KEGG R00485

8. L-aspartate:ammonia ligase (AMP-forming) (MNXR844_i), EC 6.3.1.1, 6.3.5.4
   H(+) + diphosphate(3-) + AMP + L-asparagine zwitterion <=> NH4(+) + ATP + L-aspartate(1-)  (intracellular)
   Genes: SFRI_RS03530 or asnB or ansA or MetaCyc_GIXS_1667_MONOMER
   KEGG R00483

9. aspartate racemase (MNXR6487_i), EC 5.1.1.13
   D-aspartate(1-) <=> L-aspartate(1-)  (intracellular)
   Genes: SFRI_RS09755 or MetaCyc_GIXS_1966_MONOMER
   KEGG R00491

10. L-Aspartic acid:oxygen oxidoreductase (deaminating) (MNXR863_i), EC 1.4.3.15, 1.4.3.16, 1.4.3.2
   H2O + dioxygen + L-aspartate(1-) <=> NH4(+) + hydrogen peroxide + oxaloacetate  (intracellular)
   Genes: nadB
   KEGG R00357

11. L-Aspartate ammonia-lyase (MNXR869_i), EC 3.5.1.38, 4.3.1.1
   NH4(+) + fumarate(2-) <=> L-aspartate(1-)  (intracellular)
   Genes: aspA or MetaCyc_GIXS_715_MONOMER
   KEGG R00490

12. L-Aspartate:2-oxoglutarate aminotransferase (MNXR32641_i), EC 2.6.1.1
   oxaloacetate + L-glutamate <=> 2-oxoglutarate + L-aspartate(1-)  (intracellular)
   Genes: SFRI_RS10935 or SFRI_RS09805 or MetaCyc_GIXS_2096_MONOMER
   KEGG R00355

13. L-Alanine:2-oxoglutarate aminotransferase (MNXR32635_i), EC 2.6.1.2
   pyruvate + L-glutamate <=> 2-oxoglutarate + L-alanine zwitterion  (intracellular)
   Genes: SFRI_RS09805 or SFRI_RS02195 or ald or SFRI_RS10935 or MetaCyc_GIXS_1976_MONOMER
   KEGG R00258

14. L-Glutamate:NADP+ oxidoreductase (transaminating) (MNXR31609_i), EC 1.4.1.13
   H(+) + 2-oxoglutarate + L-glutamine zwitterion + NADPH <=> NADP(+) + 2 L-glutamate  (intracellular)
   Genes: gltB or SFRI_RS15255 or SFRI_RS10935 or SFRI_RS11455 or asnB or MetaCyc_GIXS_3064_MONOMER or MetaCyc_GIXS_3065_MONOMER
   KEGG R00114

15. L-glutamate:NAD+ oxidoreductase (transaminating) (MNXR31608_i), EC 1.4.1.14
   H(+) + NADH(2-) + 2-oxoglutarate + L-glutamine zwitterion <=> NAD(+) + 2 L-glutamate  (intracellular)
   Genes: gltB or SFRI_RS15255 or SFRI_RS10935 or SFRI_RS11455 or asnB
   KEGG R00093

16. L-glutamate:NAD+ oxidoreductase (deaminating) (MNXR32818_i), EC 1.4.1.2, 1.4.1.3, 1.4.1.4
   H2O + NAD(+) + L-glutamate <=> H(+) + NADH(2-) + NH4(+) + 2-oxoglutarate  (intracellular)
   Genes: SFRI_RS11455 or SFRI_RS10935 or gltB or SFRI_RS15255 or MetaCyc_GIXS_2304_MONOMER
   KEGG R00243

17. 4-aminobutanoate:2-oxoglutarate aminotransferase (MNXR30569_i), EC 2.6.1.19
   4-oxobutanoate + L-glutamate <=> 4-aminobutanoate + 2-oxoglutarate  (intracellular)
   Genes: gabT or MetaCyc_GIXS_3117_MONOMER
   KEGG R01648

18. L-glutamate 1-carboxy-lyase (4-aminobutanoate-forming) (MNXR31600_i), EC 4.1.1.15, 4.1.1.19
   H(+) + L-glutamate <=> CO(2) + 4-aminobutanoate  (intracellular)
   Genes: panP
   KEGG R00261

19. 4-aminobutyrate transaminase (pyruvate dependent) (MNXR22781_i), EC 2.6.1.-, 2.6.1.96
   4-oxobutanoate + L-alanine zwitterion <=> 4-aminobutanoate + pyruvate  (intracellular)
   Genes: gabT
   KEGG R10178

20. L-Alanine:glyoxylate aminotransferase (MNXR574_i), EC 2.6.1.44
   pyruvate + glycine <=> L-alanine zwitterion + glyoxylate  (intracellular)
   Genes: SFRI_RS02195 or ald or SFRI_RS09805 or MetaCyc_GIXS_443_MONOMER
   KEGG R00369

21. L-Alanine:NAD+ oxidoreductase (deaminating) (MNXR621_i), EC 1.4.1.1
   H2O + L-alanine zwitterion + NAD(+) <=> H(+) + NADH(2-) + NH4(+) + pyruvate  (intracellular)
   Genes: ald or SFRI_RS02195 or SFRI_RS09805 or MetaCyc_GIXS_1858_MONOMER
   KEGG R00396

22. Succinate-semialdehyde:NAD+ oxidoreductase (MNXR4909_i), EC 1.2.1.16, 1.2.1.24
   2 H(+) + NADH(2-) + succinate(2-) <=> 4-oxobutanoate + H2O + NAD(+)  (intracellular)
   Genes: SFRI_RS10450 or gabD
   KEGG R00713

23. (S)-1-pyrroline-5-carboxylate:NAD+ oxidoreductase (MNXR32068_i), EC 1.5.1.-, 1.5.1.12
   2 H2O + (S)-1-pyrroline-5-carboxylate + NAD(+) <=> H(+) + NADH(2-) + L-glutamate  (intracellular)
   Genes: putA
   KEGG R00707

24. L-Glutamate:ammonia ligase (ADP-forming) (MNXR32767_i), EC 6.3.1.2
   H(+) + L-glutamine zwitterion + ADP + phosphate <=> NH4(+) + ATP + L-glutamate  (intracellular)
   Genes: glnA or SFRI_RS15560 or glsB or MetaCyc_GIXS_341_MONOMER or MetaCyc_GIXS_3125_MONOMER
   KEGG R00253

25. L-Glutamine amidohydrolase (MNXR32746_i), EC 1.4.1.13, 1.4.7.1, 3.5.1.2, 3.5.1.38, 4.3.3.6, 6.3.5.4, 6.3.5.5
   H2O + L-glutamine zwitterion <=> NH4(+) + L-glutamate  (intracellular)
   Genes: glsB or glnA or SFRI_RS15560 or MetaCyc_GIXS_571_MONOMER or MetaCyc_GIXS_657_MONOMER or MetaCyc_GIXS_1667_MONOMER or MetaCyc_GIXS_2841_MONOMER or MetaCyc_GIXS_1015_MONOMER or MetaCyc_GIXS_1016_MONOMER or MetaCyc_GIXS_2981_MONOMER or MetaCyc_GIXS_3064_MONOMER or MetaCyc_GIXS_3065_MONOMER
   KEGG R00256

26. (S)-1-pyrroline-5-carboxylate:NADP+ oxidoreductase (MNXR32829_i), EC 1.5.1.12
   2 H2O + (S)-1-pyrroline-5-carboxylate + NADP(+) <=> H(+) + NADPH + L-glutamate  (intracellular)
   Genes: putA or MetaCyc_GIXS_591_MONOMER
   KEGG R00708

27. L-glutamine:D-fructose-6-phosphate isomerase (deaminating) (MNXR37162_i), EC 2.6.1.16
   L-glutamine zwitterion + beta-D-fructofuranose 6-phosphate(2-) <=> 2-ammonio-2-deoxy-D-glucopyranose 6-phosphate(1-) + L-glutamate  (intracellular)
   Genes: glmS or cobB or MetaCyc_GIXS_4173_MONOMER
   KEGG R00768

28. L-Glutamate:NADP+ oxidoreductase (deaminating) (MNXR33333_i), EC 1.4.1.13, 1.4.1.2, 1.4.1.3, 1.4.1.4
   H2O + NADP(+) + L-glutamate <=> H(+) + NH4(+) + 2-oxoglutarate + NADPH  (intracellular)
   Genes: SFRI_RS10935 or SFRI_RS11455 or gltB or SFRI_RS15255 or MetaCyc_GIXS_3064_MONOMER or MetaCyc_GIXS_3065_MONOMER
   KEGG R00248

29. Carbon-dioxide:ammonia ligase (ADP-forming,carbamate-phosphorylating) (MNXR6370_i), EC 6.3.4.16
   3 H(+) + carbamoyl phosphate(2-) + 2 ADP + phosphate <=> CO(2) + NH4(+) + H2O + 2 ATP  (intracellular)
   Genes: MetaCyc_GIXS_571_MONOMER or MetaCyc_GIXS_2841_MONOMER
   KEGG R00149

30. Succinate-semialdehyde:NADP+ oxidoreductase (MNXR4910_i), EC 1.2.1.16, 1.2.1.79
   2 H(+) + succinate(2-) + NADPH <=> 4-oxobutanoate + H2O + NADP(+)  (intracellular)
   Genes: SFRI_RS10450 or gabD or MetaCyc_GIXS_3118_MONOMER
   KEGG R00714

31. L-alanine:oxaloacetate aminotransferase (MNXR14595_i), EC 2.6.1.12
   pyruvate + L-aspartate(1-) <=> L-alanine zwitterion + oxaloacetate  (intracellular)
   Genes: SFRI_RS02195 or ald or SFRI_RS09805
   KEGG R00400

32. L-Citrulline:L-aspartate ligase (AMP-forming) (MNXR783_i), EC 6.3.4.5
   H(+) + diphosphate(3-) + AMP + (N(omega)-L-arginino)succinate(1-) <=> L-citrulline zwitterion + ATP + L-aspartate(1-)  (intracellular)
   Genes: SFRI_RS01040 or MetaCyc_GIXS_210_MONOMER
   KEGG R01954

33. N-Acetyl-L-aspartate amidohydrolase (MNXR3690_i), EC 3.5.1.15
   H2O + N-acetyl-L-aspartate(2-) <=> acetate + L-aspartate(1-)  (intracellular)
   Genes: MetaCyc_GIXS_559_MONOMER or MetaCyc_GIXS_1264_MONOMER
   KEGG R00488

34. 2-(Nomega-L-arginino)succinate arginine-lyase (fumarate-forming) (MNXR782_i), EC 4.3.2.1
   L-argininium(1+) + fumarate(2-) <=> (N(omega)-L-arginino)succinate(1-)  (intracellular)
   Genes: argH or MetaCyc_GIXS_211_MONOMER
   KEGG R01086